# Cardiolipin Biosynthesis CL(a-13:0/i-12:0/a-21:0/i-19:0) (SMP0045341, PW046247)

Organism: Homo sapiens
Category: Disease

## Steps
1. NADH + Dihydroxyacetone phosphate + Hydrogen Ion => NAD + Glycerol 3-phosphate; catalysed by Glycerol-3-phosphate dehydrogenase [NAD(+)], cytoplasmic (GPD1)
2. Anteisotridecanoyl-CoA + Glycerol 3-phosphate => Coenzyme A + LPA(a-13:0/0:0); catalysed by Glycerol-3-phosphate acyltransferase 1, mitochondrial (GPAM)
3. Isododecanoyl-CoA + LPA(a-13:0/0:0) => Coenzyme A + PA(a-13:0/i-12:0); catalysed by 1-acyl-sn-glycerol-3-phosphate acyltransferase epsilon (AGPAT5)
4. PA(a-13:0/i-12:0) + Cytidine triphosphate => CDP-DG(a-13:0/i-12:0) + Pyrophosphate; catalysed by Phosphatidate cytidylyltransferase 2 (CDS2); EC 2.7.7.41
5. CDP-DG(a-13:0/i-12:0) + Glycerol 3-phosphate => Cytidine monophosphate + PGP(a-13:0/i-12:0); catalysed by CDP-diacylglycerol--glycerol-3-phosphate 3-phosphatidyltransferase, mitochondrial (PGS1); EC 2.7.8.5
6. Water + PGP(a-13:0/i-12:0) => PG(a-13:0/i-12:0) + Phosphate; catalysed by Phosphatidylglycerophosphatase and protein-tyrosine phosphatase 1 (PTPMT1)
7. CDP-DG(a-21:0/i-19:0) + PG(a-13:0/i-12:0) => Cytidine monophosphate + CL(a-13:0/i-12:0/a-21:0/i-19:0); catalysed by Cardiolipin synthase (CRLS1)

## Linked pathways
Glycolysis via Dihydroxyacetone phosphate

## Proteins
Phosphatidate cytidylyltransferase 2 (CDS2, O95674); Cardiolipin synthase (CRLS1, Q9UJA2); CDP-diacylglycerol--glycerol-3-phosphate 3-phosphatidyltransferase, mitochondrial (PGS1, Q32NB8); Glycerol-3-phosphate acyltransferase 1, mitochondrial (GPAM, Q9HCL2); Glycerol-3-phosphate dehydrogenase [NAD(+)], cytoplasmic (GPD1, P21695); Phosphatidylglycerophosphatase and protein-tyrosine phosphatase 1 (PTPMT1, Q8WUK0); 1-acyl-sn-glycerol-3-phosphate acyltransferase epsilon (AGPAT5, Q9NUQ2)

## Metabolites
Anteisotridecanoyl-CoA; CDP-DG(a-13:0/i-12:0); CDP-DG(a-21:0/i-19:0); CL(a-13:0/i-12:0/a-21:0/i-19:0); Coenzyme A; Cytidine monophosphate; Cytidine triphosphate; Dihydroxyacetone phosphate; Glycerol 3-phosphate; Hydrogen Ion; Isododecanoyl-CoA; LPA(a-13:0/0:0); NAD; NADH; PA(a-13:0/i-12:0); PG(a-13:0/i-12:0); PGP(a-13:0/i-12:0); Phosphate; Pyrophosphate; Water

## Description
Cardiolipin (CL) is an important component of the inner mitochondrial membrane where it constitutes about 20% of the total lipid composition. It is essential for the optimal function of numerous enzymes that are involved in mitochondrial energy metabolism. (Wikipedia) Cardiolipin biosynthesis occurs mainly in the mitochondria, but there also exists an alternative synthesis route for CDP-diacylglycerol that takes place in the endoplasmic reticulum. This second route may supplement this pathway. All membrane-localized enzymes are coloured dark green in the image. First, dihydroxyacetone phosphate (or glycerone phosphate) from glycolysis is used by the cytosolic enzyme glycerol-3-phosphate dehydrogenase [NAD(+)] to synthesize sn-glycerol 3-phosphate. Second, the mitochondrial outer membrane enzyme glycerol-3-phosphate acyltransferase esterifies an acyl-group to the sn-1 position of sn-glycerol 3-phosphate to form 1-acyl-sn-glycerol 3-phosphate (lysophosphatidic acid or LPA). Third, the enzyme 1-acyl-sn-glycerol-3-phosphate acyltransferase converts LPA into phosphatidic acid (PA or 1,2-diacyl-sn-glycerol 3-phosphate) by esterifying an acyl-group to the sn-2 position of the glycerol backbone. PA is then transferred to the inner mitochondrial membrane to continue cardiolipin synthesis. Fourth, magnesium-dependent phosphatidate cytidylyltransferase catalyzes the conversion of PA into CDP-diacylglycerol. Fifth, CDP-diacylglycerol--glycerol-3-phosphate 3-phosphatidyltransferase synthesizes phosphatidylglycerophosphate (PGP). Sixth, phosphatidylglycerophosphatase and protein-tyrosine phosphatase dephosphorylates PGP to form phosphatidylglycerol (PG). Last, cardiolipin synthase catalyzes the synthesis of cardiolipin by transferring a phosphatidyl group from a second CDP-diacylglycerol to PG. It requires a divalent metal cation cofactor. Newly synthesized cardiolipins undergo remodeling, a process carried out by the enzyme tafazzin. A mutated tafazzin gene disrupts this post-synthetic remodeling and causes Barth syndrome (BTHS), an X-linked human disease (PMID: 16973164). BTHS patients seem to lack acyl specificity and consequently, many potential cardiolipin species can exist (PMID: 16226238).

## References
PMID 16678169, PMID 21173190, PMID 22409430, PMID 18238778, PMID 16460752, PMID 24549054, PMID 7772607, PMID 14702039, PMID 17974005